De Novo Triacylglycerol Biosynthesis TG(21:0/15:0/15:0) (SMP0104651, PW105692)

Organism: Rattus norvegicus
Category: Metabolic

Summary:
A triglyceride (TG, triacylglycerol, TAG, or triacylglyceride) is an ester derived from glycerol and three fatty acids. Triglycerides are the main constituents of body fat in humans and other animals, as well as vegetable fat. They are also present in the blood to enable the bidirectional transference of adipose fat and blood glucose from the liver, and are a major component of human skin oils (Wikipedia). De novo biosynthesis of triglycerides is also known as the phosphatidic acid pathway, and it is mainly associated with the liver and adipose tissue. All membrane-localized enzymes are coloured dark green in the image. First, dihydroxyacetone phosphate (or glycerone phosphate) from glycolysis is used by the cytosolic enzyme glycerol-3-phosphate dehydrogenase [NAD(+)] to synthesize sn-glycerol 3-phosphate. Second, the mitochondrial outer membrane enzyme glycerol-3-phosphate acyltransferase esterifies an acyl-group to the sn-1 position of sn-glycerol 3-phosphate to form 1-acyl-sn-glycerol 3-phosphate (lysophosphatidic acid or LPA). The next three steps are localized to the endoplasmic reticulum membrane. The enzyme 1-acyl-sn-glycerol-3-phosphate acyltransferase converts LPA into phosphatidic acid (1,2-diacyl-sn-glycerol 3-phosphate) by esterifying an acyl-group to the sn-2 position of the glycerol backbone. Next, magnesium-dependent phosphatidate phosphatase catalyzes the conversion of phosphatidic acid into diacylglycerol. Last, the enzyme diacylglycerol O-acyltransferase synthesizes triacylglycerol from diacylglycerol and a fatty acyl-CoA.

Proteins:
Glycerol-3-phosphate dehydrogenase [NAD(+)] (Gpd1l, D3ZAP9); Glycerol-3-phosphate acyltransferase 2, mitochondrial (Gpat2, D3ZI76); 1-acylglycerol-3-phosphate O-acyltransferase 1; Lipin 2; Diacylglycerol O-acyltransferase 1 (Dgat1, Q9ERM3)

Metabolites:
Coenzyme A; DG(21:0/15:0/0:0); Dihydroxyacetone phosphate; Glycerol 3-phosphate; Heneicosanoyl-CoA; Hydrogen Ion; LPA(21:0/0:0); NAD; NADH; PA(21:0/15:0); Pentadecanoyl-CoA; Phosphate; TG(21:0/15:0/15:0); Water

Reactions and transport:
1. NADH + Dihydroxyacetone phosphate + Hydrogen Ion => NAD + Glycerol 3-phosphate; catalysed by Glycerol-3-phosphate dehydrogenase [NAD(+)], cytoplasmic (Gpd1l)
2. Heneicosanoyl-CoA + Glycerol 3-phosphate => Coenzyme A + LPA(21:0/0:0); catalysed by Glycerol-3-phosphate acyltransferase 2, mitochondrial (Gpat2)
3. Transport: LPA(21:0/0:0) [Mitochondrial Outer Membrane] => LPA(21:0/0:0) [Endoplasmic Reticulum Membrane]
4. LPA(21:0/0:0) + Pentadecanoyl-CoA => Coenzyme A + PA(21:0/15:0); catalysed by 1-acylglycerol-3-phosphate O-acyltransferase 1
5. Water + PA(21:0/15:0) => DG(21:0/15:0/0:0) + Phosphate; catalysed by Lipin 2
6. DG(21:0/15:0/0:0) + Pentadecanoyl-CoA => Coenzyme A + TG(21:0/15:0/15:0); catalysed by Diacylglycerol O-acyltransferase (Dgat1)

Linked pathways:
Glycolysis via Dihydroxyacetone phosphate